Phenylalanine metabolism in Escherichia coli DEC15E
Subsystem of AGORA2 Escherichia coli DEC15E, a genome-scale metabolic model of Escherichia coli DEC15E, version 2.01. It holds 34 reactions and 41 genes.

1. 3-hydroxycinnamate hydroxylase (3HCINNMH), EC 1.14.13.-
   3-hydroxycinnamic acid + H+ + NADH + O2 -> 2,3-dihydroxicinnamic acid + H2O + NAD+  (cytosol)
   Genes: BD72_RS21755

2. 2,3-dihydroxycinnamate 1,2-dioxygenase (DHCINDO), EC 1.13.11.16
   2,3-dihydroxicinnamic acid + O2 -> H+ + 2-hydroxy-6-ketononatrienedioate  (cytosol)
   Genes: BD72_RS21750

3. 2-hydroxy-6-ketononotrienedioate hydrolase (HKNTDH), EC 3.7.1.14
   H2O + 2-hydroxy-6-ketononatrienedioate -> Fumarate + H+ + 2-Oxopent-4-enoate  (cytosol)
   Genes: BD72_RS21745

4. 2-oxopent-4-enoate hydratase (OP4ENH), EC 4.2.1.80
   H2O + 2-Oxopent-4-enoate -> 4-Hydroxy-2-oxopentanoate  (cytosol)
   Genes: BD72_RS21740 or WP_000160724.1

5. 4-hydroxy-2-oxopentanoate aldolase (HOPNTAL), EC 4.1.3.39
   4-Hydroxy-2-oxopentanoate -> Acetaldehyde + Pyruvate  (cytosol)
   Genes: (BD72_RS21730 or WP_001013499.1) or (BD72_RS21730 or WP_001013499.1)

6. 3-(3-hydroxy-phenyl)propionate hydroxylase (3HPPPNH), EC 1.14.13.-
   3-(3-hydroxy-phenyl)propionate + H+ + NADH + O2 -> 3-(2,3-Dihydroxyphenyl)propanoate + H2O + NAD+  (cytosol)
   Genes: BD72_RS21755

7. 2,3-dihydroxypheylpropionate 1,2-dioxygenase (HPPPNDO), EC 1.13.11.16
   3-(2,3-Dihydroxyphenyl)propanoate + O2 -> H+ + 2-Hydroxy-6-oxonona-2,4-diene-1,9-dioate  (cytosol)
   Genes: BD72_RS21750

8. 2-hydroxy-6-ketonona-2,4-dienedioic acid hydrolase (HKNDDH), EC 3.7.1.-
   H2O + 2-Hydroxy-6-oxonona-2,4-diene-1,9-dioate -> H+ + 2-Oxopent-4-enoate + Succinate  (cytosol)
   Genes: BD72_RS21745

9. Cinnamate dioxygenase (CINNDO), EC 1.14.12.19, 1.14.12.-
   trans-Cinnamate + H+ + NADH + O2 -> cis-3-(3-carboxyethenyl)-3,5-cyclohexadiene-1,2-diol + NAD+  (cytosol)
   Genes: BD72_RS09735 or BD72_RS09730

10. 2,3-dihydroxycinnamate dehydrogenase (DHCIND), EC 1.3.1.87
   cis-3-(3-carboxyethenyl)-3,5-cyclohexadiene-1,2-diol + NAD+ -> 2,3-dihydroxicinnamic acid + H+ + NADH  (cytosol)
   Genes: BD72_RS09720

11. 3-deoxy-D-arabino-heptulosonate 7-phosphate synthetase (DDPA), EC 4.1.2.15
   D-Erythrose 4-phosphate + H2O + Phosphoenolpyruvate -> 2-Dehydro-3-deoxy-D-arabino-heptonate 7-phosphate + phosphate  (cytosol)
   Genes: unknown genes and (BD72_RS09435 or BD72_RS14145 or BD72_RS19905)

12. 3-dehydroquinate synthase (DHQS), EC 4.2.3.4
   2-Dehydro-3-deoxy-D-arabino-heptonate 7-phosphate -> 3-Dehydroquinate + phosphate  (cytosol)
   Genes: WP_000439850.1 or BD72_RS05540

13. 3-dehydroquinate dehydratase, irreversible (DHQTi), EC 4.2.1.10
   3-Dehydroquinate -> 3-Dehydroshikimate + H2O  (cytosol)
   Genes: BD72_RS14210

14. shikimate dehydrogenase (SHK3Dr), EC 1.1.1.25
   3-Dehydroshikimate + H+ + NADPH <-> NADP+ + Shikimate  (cytosol)
   Genes: BD72_RS05990 or BD72_RS14215 or WP_000451211.1 or WP_000383497.1

15. shikimate:NAD+ 3-oxidoreductase (SHK3OR)
   NAD+ + Shikimate <-> 3-Dehydroshikimate + H+ + NADH  (cytosol)
   Genes: WP_000383497.1

16. shikimate kinase (SHKK), EC 2.7.1.71
   ATP + Shikimate -> ADP + H+ + Shikimate 5-phosphate  (cytosol)
   Genes: 868210.3.4050_1.peg

17. 3-phosphoshikimate 1-carboxyvinyltransferase (PSCVT), EC 2.5.1.19
   Phosphoenolpyruvate + Shikimate 5-phosphate <-> 5-O-(1-Carboxyvinyl)-3-phosphoshikimate + phosphate  (cytosol)
   Genes: 868210.3.1033_6.peg

18. chorismate synthase (CHORS), EC 4.2.3.5
   5-O-(1-Carboxyvinyl)-3-phosphoshikimate -> chorismate + phosphate  (cytosol)
   Genes: 868210.3.2956_9.peg

19. chorismate mutase (CHORM), EC 5.4.99.5
   chorismate -> Prephenate  (cytosol)
   Genes: 868210.3.3206_10_13.peg or 868210.3.3207_10_23.peg or 868210.3.548_10.peg

20. L-arogenate aminotransferase (LAGAT)
   L-Arogenate + 2-Oxoglutarate <-> L-glutamate + Prephenate  (cytosol)
   Genes: WP_001297164.1 or BD72_RS07030

21. Phenylalanine Transaminase (PHETA1), EC 2.6.1.1, 2.6.1.42, 2.6.1.5, 2.6.1.57, 2.6.1.58, 2.6.1.9
   2-Oxoglutarate + L-phenylalanine <-> L-glutamate + keto-phenylpyruvate  (cytosol)
   Genes: 868210.3.1053_21.peg or 868210.3.1209_21.peg or 868210.3.1827_21.peg or 868210.3.2654_20.peg or 868210.3.32_21.peg or 868210.3.4905_16.peg

22. Phenylpyruvate:Oxygen Oxidoreductase (Hydroxylating, Decarboxylating) (PPOR), EC 1.13.11.27
   O2 + keto-phenylpyruvate -> 2-Hydroxyphenylacetate + CO2  (cytosol)
   Genes: BD72_RS00825 or BD72_RS00825

23. L-arogenate:2-oxoglutarate aminotransferase (LARGNAT), EC 2.6.1.57
   L-Arogenate + Oxaloacetate <-> L-aspartate + Prephenate  (cytosol)
   Genes: 868210.3.1053_21.peg or 868210.3.1209_21.peg or 868210.3.1827_21.peg or 868210.3.2654_20.peg or 868210.3.32_21.peg or 868210.3.4905_16.peg

24. prephenate dehydratase (PPNDH), EC 4.2.1.51
   H+ + Prephenate -> CO2 + H2O + keto-phenylpyruvate  (cytosol)
   Genes: 868210.3.3206_10_13.peg

25. L-quinate:NADP+ 3-oxidoreductase (QUI3OR)
   NADP+ + Quinate <-> 3-Dehydroquinate + H+ + NADPH  (cytosol)
   Genes: WP_000383497.1

26. Quinate:NAD+ 5-oxidoreductase (QUI5OR)
   NAD+ + Quinate <-> 3-Dehydroquinate + H+ + NADH  (cytosol)
   Genes: WP_000383497.1

27. Melilotate 3-monooxygenase (MELTOX), EC 1.14.13.4
   H+ + Melilotate + NADH + O2 -> 3-(2,3-Dihydroxyphenyl)propanoate + H2O + NAD+  (cytosol)
   Genes: BD72_RS21755

28. L-Phenylalanine Carboxy-Lyase (PHYCBOXL), EC 4.1.1.28, 4.1.1.53
   H+ + L-phenylalanine -> CO2 + 2-phenylethanamine  (cytosol)
   Genes: BD72_RS02130 or WP_001005579.1

29. Phenylpropanoate Dioxygenase (PPPNDO), EC 1.14.12.19
   H+ + NADH + O2 + Phenylpropanoate -> cis-3-(3-carboxyethyl)-3,5-cyclohexadiene-1,2-diol + NAD+  (cytosol)
   Genes: BD72_RS09735 or BD72_RS09730 or (BD72_RS09715 and BD72_RS09725)

30. 2,3-dihydroxyphenylpropionate dehydrogenase (DHPPD), EC 1.3.1.87
   cis-3-(3-carboxyethyl)-3,5-cyclohexadiene-1,2-diol + NAD+ -> 3-(2,3-Dihydroxyphenyl)propanoate + H+ + NADH  (cytosol)
   Genes: BD72_RS09720

31. Phenylacetaldehyde:NAD+ Oxidoreductase Phenylalanine Metabolism Styrene Degradation (r0545), EC 1.2.1.5
   H2O + NAD+ + phenylacetaldehyde -> 2 H+ + NADH + phenylacetate  (cytosol)
   Genes: BD72_RS15915

32. Phenylacetate Coenzyme A Ligase (PACCOAL), EC 6.2.1.30
   ATP + CoA + phenylacetate -> AMP + phenylacetyl-CoA(4-) + Diphosphate  (cytosol)
   Genes: BD72_RS15850

33. predicted multicomponent oxygenase/reductase subunit for phenylacetic acid degradation (PHACOAO), EC 1.14.13.149
   H2O + O2 + phenylacetyl-CoA(4-) -> cis-dihydrodiol derivative of phenylacetyl-CoA  (cytosol)

34. Beta-ketoadipyl-CoA thiolase (KACOAT2), EC 2.3.1.16
   CoA + cis-dihydrodiol derivative of phenylacetyl-CoA + H2O -> Acetyl-CoA + 3-hydroxyadipyl-CoA  (cytosol)

Genes: BD72_RS21755, 868210.3.3206_10_13.peg, 868210.3.3207_10_23.peg, 868210.3.548_10.peg, 868210.3.2956_9.peg, BD72_RS09735, BD72_RS09730, BD72_RS09435, BD72_RS14145, BD72_RS19905, BD72_RS09720, BD72_RS21750, WP_000439850.1, BD72_RS05540, BD72_RS14210, BD72_RS21745, BD72_RS21730, WP_001013499.1, WP_001297164.1, BD72_RS07030, 868210.3.1053_21.peg, 868210.3.1209_21.peg, 868210.3.1827_21.peg, 868210.3.2654_20.peg, 868210.3.32_21.peg, 868210.3.4905_16.peg, BD72_RS21740, WP_000160724.1, BD72_RS15850, BD72_RS02130, WP_001005579.1, BD72_RS00825, BD72_RS09715, BD72_RS09725, 868210.3.1033_6.peg, WP_000383497.1, BD72_RS05990, BD72_RS14215, WP_000451211.1, 868210.3.4050_1.peg, BD72_RS15915